A KEGG organism pathway
Organism: Staphylococcus epidermidis SEI (Prokaryotes > Bacteria > Bacilli > Staphylococcus) (part 5 of 6)
Derived from the reference map by orthology, which does not show that the pathway is active here.

[Further reactions]
- Guanosine 3'-diphosphate 5'-triphosphate <=> Guanosine 3',5'-bis(diphosphate). Guanosine 3'-diphosphate 5'-triphosphate + H2O <=> Guanosine 3',5'-bis(diphosphate) + Orthophosphate (R03409, EC 3.6.1.11, 3.6.1.40). Catalysed by exopolyphosphatase / guanosine-5'-triphosphate,3'-diphosphate pyrophosphatase: DP17_976.
- Guanosine 3',5'-bis(diphosphate) <=> GDP. Guanosine 3',5'-bis(diphosphate) + H2O <=> GDP + Diphosphate (R00336, EC 3.1.7.2). Catalysed by GTP diphosphokinase / guanosine-3',5'-bis(diphosphate) 3'-diphosphatase: relA.
- GDP <=> GTP. GTP + Pyruvate <=> GDP + Phosphoenolpyruvate (R00430, EC 2.7.1.40). Catalysed by pyruvate kinase: pyk.
- Guanine <=> GMP. GMP + Diphosphate <=> Guanine + 5-Phospho-alpha-D-ribose 1-diphosphate (R01229, EC 2.4.2.22, 2.4.2.8). Catalysed by hypoxanthine phosphoribosyltransferase: hpt (DP17_1568); xanthine phosphoribosyltransferase: xpt (DP17_1464).
- Xanthine <=> Xanthosine 5'-phosphate. Xanthosine 5'-phosphate + Diphosphate <=> Xanthine + 5-Phospho-alpha-D-ribose 1-diphosphate (R02142, EC 2.4.2.22, 2.4.2.8). Catalysed by hypoxanthine phosphoribosyltransferase: hpt; xanthine phosphoribosyltransferase: xpt.
- Xanthosine <=> Xanthine. Xanthosine + Orthophosphate <=> Xanthine + alpha-D-Ribose 1-phosphate (R02297, EC 2.4.2.1). Catalysed by purine-nucleoside phosphorylase: deoD.
- dGTP <=> dGMP. dGTP + H2O <=> dGMP + Diphosphate (R01855, EC 3.6.1.-). Catalysed by XTP/dITP diphosphohydrolase: rdgB (DP17_2176).
- Deoxyguanosine <=> dGMP. ATP + Deoxyguanosine <=> ADP + dGMP (R01967, EC 2.7.1.113). Catalysed by deoxyguanosine kinase: DP17_1636.
- Deoxyguanosine <=> Guanine. Deoxyguanosine + Orthophosphate <=> Guanine + 2-Deoxy-D-ribose 1-phosphate (R01969, EC 2.4.2.1). Catalysed by purine-nucleoside phosphorylase: deoD.
- GTP <=> dGTP. GTP + Formate <=> dGTP + CO2 + H2O (R11633, EC 1.1.98.6). Catalysed by ribonucleoside-triphosphate reductase (formate): nrdD (DP17_1108).
- Dihydrofolate <=> Folate. Dihydrofolate + NAD+ <=> Folate + NADH + H+ (R02235, EC 1.5.1.3). Catalysed by dihydrofolate reductase: folA.
- Folate <=> Tetrahydrofolate. Tetrahydrofolate + 2 NAD+ <=> Folate + 2 NADH + 2 H+ (R00937, EC 1.5.1.3). Catalysed by dihydrofolate reductase: folA.
- Folinic acid <=> 5,10-Methenyltetrahydrofolate. ATP + Folinic acid + H+ <=> ADP + Orthophosphate + 5,10-Methenyltetrahydrofolate (R02301, EC 6.3.3.2). Catalysed by 5-formyltetrahydrofolate cyclo-ligase: DP17_194.
- Tetrahydrofolate <=> 10-Formyltetrahydrofolate. L-Methionyl-tRNA + 10-Formyltetrahydrofolate <=> Tetrahydrofolate + N-Formylmethionyl-tRNA (R03940, EC 2.1.2.9). Catalysed by methionyl-tRNA formyltransferase: fmt (DP17_2222).
- Tetrahydrofolate <=> 5,10-Methenyltetrahydrofolate. 5'-Phosphoribosylglycinamide + 5,10-Methenyltetrahydrofolate + H2O <=> 5'-Phosphoribosyl-N-formylglycinamide + Tetrahydrofolate (R04326, EC 2.1.2.2). Catalysed by phosphoribosylglycinamide formyltransferase 1: purN.
- Folate <=> Tetrahydrofolate. Tetrahydrofolate + 2 NADP+ <=> Folate + 2 NADPH + 2 H+ (R00940, EC 1.5.1.3). Catalysed by dihydrofolate reductase: folA.
- Dihydrofolate <=> Folate. Dihydrofolate + NADP+ <=> Folate + NADPH + H+ (R02236, EC 1.5.1.3). Catalysed by dihydrofolate reductase: folA.
- P1,P4-Bis(5'-adenosyl)tetraphosphate <=> ADP. P1,P4-Bis(5'-adenosyl)tetraphosphate + H2O <=> 2 ADP (R00125, EC 3.6.1.41). Catalysed by bis(5'-nucleosyl)-tetraphosphatase (symmetrical): DP17_236.
- Adenosine <=> Adenine. Adenosine + Orthophosphate <=> Adenine + alpha-D-Ribose 1-phosphate (R01561, EC 2.4.2.1). Catalysed by purine-nucleoside phosphorylase: deoD; purine-nucleoside/S-methyl-5'-thioadenosine phosphorylase / adenosine deaminase: DP17_2194.
- AMP <=> Adenine. AMP + Diphosphate <=> Adenine + 5-Phospho-alpha-D-ribose 1-diphosphate (R00190, EC 2.4.2.7). Catalysed by adenine phosphoribosyltransferase: apt (DP17_274).
- dATP <=> dADP. dATP + Pyruvate <=> dADP + Phosphoenolpyruvate (R01138, EC 2.7.1.40). Catalysed by pyruvate kinase: pyk.
- dADP <=> dAMP. ATP + dAMP <=> ADP + dADP (R01547, EC 2.7.4.3). Catalysed by adenylate kinase: adk.
- Deoxyadenosine <=> Adenine. Deoxyadenosine + Orthophosphate <=> Adenine + 2-Deoxy-D-ribose 1-phosphate (R02557, EC 2.4.2.1). Catalysed by purine-nucleoside phosphorylase: deoD.
- dAMP <=> Deoxyadenosine. ATP + Deoxyadenosine <=> ADP + dAMP (R02089, EC 2.7.1.76). Catalysed by deoxyadenosine/deoxycytidine kinase: DP17_1635.
- ATP <=> dATP. ATP + Formate <=> dATP + CO2 + H2O (R11634, EC 1.1.98.6). Catalysed by ribonucleoside-triphosphate reductase (formate): nrdD.
- L-Methionine <=> L-Methionine S-oxide. L-Methionine + Thioredoxin disulfide + H2O <=> L-Methionine S-oxide + Thioredoxin (R02025, EC 1.8.4.14). Catalysed by L-methionine (R)-S-oxide reductase: DP17_348.
- 1-(5'-Phosphoribosyl)-5-amino-4-imidazolecarboxamide <=> 5-Amino-4-imidazolecarboxyamide. 1-(5'-Phosphoribosyl)-5-amino-4-imidazolecarboxamide + Diphosphate <=> 5-Amino-4-imidazolecarboxyamide + 5-Phospho-alpha-D-ribose 1-diphosphate (R04378, EC 2.4.2.7). Catalysed by adenine phosphoribosyltransferase: apt.
- Hypoxanthine <=> Deoxyinosine. Deoxyinosine + Orthophosphate <=> Hypoxanthine + 2-Deoxy-D-ribose 1-phosphate (R02748, EC 2.4.2.1). Catalysed by purine-nucleoside phosphorylase: deoD.
- IMP <=> Hypoxanthine. IMP + Diphosphate <=> Hypoxanthine + 5-Phospho-alpha-D-ribose 1-diphosphate (R01132, EC 2.4.2.8). Catalysed by hypoxanthine phosphoribosyltransferase: hpt.
- IMP <=> GMP. IMP + Ammonia + NADP+ <=> GMP + NADPH + H+ (R01134, EC 1.7.1.7). Catalysed by GMP reductase: guaC (DP17_2343).
- Dimethylallyl diphosphate <=> tRNA containing 6-isopentenyladenosine. Dimethylallyl diphosphate + tRNA adenine <=> Diphosphate + tRNA containing 6-isopentenyladenosine (R01122, EC 2.5.1.75). Catalysed by tRNA dimethylallyltransferase: miaA (DP17_2309).
- 3-Methyl-2-oxobutanoic acid <=> [Dihydrolipoyllysine-residue (2-methylpropanoyl)transferase] S-(2-methylpropanoyl)dihydrolipoyllysine. 3-Methyl-2-oxobutanoic acid + Enzyme N6-(lipoyl)lysine <=> [Dihydrolipoyllysine-residue (2-methylpropanoyl)transferase] S-(2-methylpropanoyl)dihydrolipoyllysine + CO2 (R01701, EC 1.2.4.4). Catalysed by 2-oxoisovalerate dehydrogenase E1 component subunit alpha: DP17_157; 2-oxoisovalerate dehydrogenase E1 component subunit beta: DP17_156.
- 2-Oxobutanoate <=> Propanoyl-CoA. 2-Oxobutanoate + CoA <=> Propanoyl-CoA + Formate (R06987, EC 2.3.1.54). Catalysed by formate C-acetyltransferase: pflB.
- 2-Oxobutanoate <=> 2-(alpha-Hydroxypropyl)thiamine diphosphate. 2-Oxobutanoate + Thiamin diphosphate <=> 2-(alpha-Hydroxypropyl)thiamine diphosphate + CO2 (R10996, EC 1.2.4.4). Catalysed by 2-oxoisovalerate dehydrogenase E1 component subunit alpha: DP17_157; 2-oxoisovalerate dehydrogenase E1 component subunit beta: DP17_156.
- 2-(alpha-Hydroxypropyl)thiamine diphosphate <=> Enzyme N6-(S-propyldihydrolipoyl)lysine. 2-(alpha-Hydroxypropyl)thiamine diphosphate + Enzyme N6-(lipoyl)lysine <=> Enzyme N6-(S-propyldihydrolipoyl)lysine + Thiamin diphosphate (R10997, EC 1.2.4.4). Catalysed by 2-oxoisovalerate dehydrogenase E1 component subunit alpha: DP17_157; 2-oxoisovalerate dehydrogenase E1 component subunit beta: DP17_156.
- (S)-3-Methyl-2-oxopentanoic acid <=> [Dihydrolipoyllysine-residue (2-methylpropanoyl)transferase] S-(2-methylbutanoyl)dihydrolipoyllysine. (S)-3-Methyl-2-oxopentanoic acid + Enzyme N6-(lipoyl)lysine <=> [Dihydrolipoyllysine-residue (2-methylpropanoyl)transferase] S-(2-methylbutanoyl)dihydrolipoyllysine + CO2 (R04225, EC 1.2.4.4). Catalysed by 2-oxoisovalerate dehydrogenase E1 component subunit alpha: DP17_157; 2-oxoisovalerate dehydrogenase E1 component subunit beta: DP17_156.
- (S)-2-Methylbutanoyl-CoA <=> [Dihydrolipoyllysine-residue (2-methylpropanoyl)transferase] S-(2-methylbutanoyl)dihydrolipoyllysine. (S)-2-Methylbutanoyl-CoA + Enzyme N6-(dihydrolipoyl)lysine <=> CoA + [Dihydrolipoyllysine-residue (2-methylpropanoyl)transferase] S-(2-methylbutanoyl)dihydrolipoyllysine (R03174, EC 2.3.1.168). Catalysed by 2-oxoisovalerate dehydrogenase E2 component (dihydrolipoyl transacylase): DP17_155.
- D-Fructose <=> D-Fructose 6-phosphate. ATP + D-Fructose <=> ADP + D-Fructose 6-phosphate (R00760, EC 2.7.1.4). Catalysed by fructokinase: DP17_582.
- D-Fructose 1-phosphate <=> Glycerone phosphate. D-Fructose 1-phosphate <=> Glycerone phosphate + D-Glyceraldehyde (R02568, EC 4.1.2.13). Catalysed by fructose-bisphosphate aldolase, class I: fda; fructose-bisphosphate aldolase, class II: fba.
- D-Fructose 1-phosphate <=> D-Fructose 1,6-bisphosphate. ATP + D-Fructose 1-phosphate <=> ADP + D-Fructose 1,6-bisphosphate (R13203, EC 2.7.1.56). Catalysed by 1-phosphofructokinase: pfkB (DP17_1771).
- D-Mannose <=> D-Mannose 6-phosphate. Protein N(pi)-phospho-L-histidine + D-Mannose <=> Protein histidine + D-Mannose 6-phosphate (R02630, EC 2.7.1.191). Catalysed by mannose PTS system EIIBCA component: fruA (DP17_1160).
- D-Fructose <=> D-Fructose 1-phosphate. Protein N(pi)-phospho-L-histidine + D-Fructose <=> Protein histidine + D-Fructose 1-phosphate (R03232, EC 2.7.1.202). Catalysed by fructose PTS system EIIBC or EIIC component: fruA (DP17_1772).
- alpha-D-Glucose <=> beta-D-Glucose (R01602, EC 5.1.3.3). Catalysed by aldose 1-epimerase: DP17_866.
- beta-D-Glucose <=> beta-D-Glucose 6-phosphate. ATP + beta-D-Glucose <=> ADP + beta-D-Glucose 6-phosphate (R01600, EC 2.7.1.2). Catalysed by glucokinase: DP17_191.
- alpha-D-Glucose 6-phosphate <=> alpha-D-Glucose. Protein N(pi)-phospho-L-histidine + D-Glucose <=> Protein histidine + alpha-D-Glucose 6-phosphate (R02738, EC 2.7.1.199). Catalysed by sugar PTS system EIIA component: crr (DP17_81); glucose PTS system EIICBA or EIICB component: ptsG (DP17_1042).
- Cytidine <=> Uridine. Cytidine + H2O <=> Uridine + Ammonia (R01878, EC 3.5.4.5). Catalysed by cytidine deaminase: cdd (DP17_212).
- Cytidine <=> Cytosine. Cytidine + Orthophosphate <=> Cytosine + alpha-D-Ribose 1-phosphate (R02296, EC 2.4.2.2). Catalysed by pyrimidine-nucleoside phosphorylase: pdp.
- CMP <=> Cytidine. ATP + Cytidine <=> ADP + CMP (R00513, EC 2.7.1.48). Catalysed by uridine kinase: udk (DP17_252).
- CMP <=> Cytidine. UTP + Cytidine <=> UDP + CMP (R00516). Catalysed by uridine kinase: udk.
- CMP <=> Cytidine. GTP + Cytidine <=> GDP + CMP (R00517, EC 2.7.1.48). Catalysed by uridine kinase: udk.
- CMP <=> Cytidine. dATP + Cytidine <=> dADP + CMP (R01548). Catalysed by uridine kinase: udk.
- CMP <=> Cytidine. dGTP + Cytidine <=> dGDP + CMP (R02091). Catalysed by uridine kinase: udk.
- CMP <=> Cytidine. dCTP + Cytidine <=> dCDP + CMP (R02371). Catalysed by uridine kinase: udk.
- CMP <=> Cytidine. dUTP + Cytidine <=> dUDP + CMP (R02372). Catalysed by uridine kinase: udk.
- CDP <=> CMP. ATP + CMP <=> ADP + CDP (R00512, EC 2.7.4.25). Catalysed by CMP/dCMP kinase: cmk (DP17_127).
- dUDP <=> dUMP. ATP + dUMP <=> ADP + dUDP (R02098, EC 2.7.4.9). Catalysed by dTMP kinase: tmk.
- dUMP <=> dCMP. dCMP + H2O <=> dUMP + Ammonia (R01663, EC 3.5.4.12). Catalysed by dCMP deaminase: DP17_232.
- dUTP <=> UTP. UTP + Formate <=> dUTP + CO2 + H2O (R11635, EC 1.1.98.6). Catalysed by ribonucleoside-triphosphate reductase (formate): nrdD.
- CTP <=> dCTP. CTP + Formate <=> dCTP + CO2 + H2O (R11636, EC 1.1.98.6). Catalysed by ribonucleoside-triphosphate reductase (formate): nrdD.
- D-Lysine <=> 6-Amino-2-oxohexanoate. D-Lysine + 2-Oxo acid <=> 6-Amino-2-oxohexanoate + D-Amino acid (R02851, EC 2.6.1.21). Catalysed by D-alanine transaminase: dat.
- L-Serine <=> Dehydroalanine. L-Serine <=> Dehydroalanine + H2O (R00590, EC 4.3.1.17). Catalysed by L-serine dehydratase: sdaAB, sdaAA.
- L-Serine <=> 5,10-Methylenetetrahydromethanopterin. L-Serine + 5,6,7,8-Tetrahydromethanopterin <=> 5,10-Methylenetetrahydromethanopterin + Glycine + H2O (R09099, EC 2.1.2.1). Catalysed by glycine hydroxymethyltransferase: glyA.
- Uroporphyrinogen I <=> Coproporphyrinogen I. Uroporphyrinogen I <=> Coproporphyrinogen I + 4 CO2 (R04972, EC 4.1.1.37). Catalysed by uroporphyrinogen decarboxylase: hemE.
- Heme <=> Heme O. Heme + H2O + trans,trans-Farnesyl diphosphate <=> Heme O + Diphosphate (R07411, EC 2.5.1.141). Catalysed by heme o synthase: cyoE (DP17_2149).
- Heme O <=> Heme A. Heme O + H2O + 2 Acceptor <=> Heme A + 2 Reduced acceptor (R07412, EC 1.17.99.9). Catalysed by heme a synthase: DP17_2148.
- Hydroxyproline <=> L-1-Pyrroline-3-hydroxy-5-carboxylate. Hydroxyproline + NAD+ <=> L-1-Pyrroline-3-hydroxy-5-carboxylate + NADH + H+ (R03291, EC 1.5.1.2). Catalysed by pyrroline-5-carboxylate reductase: proC.
- Hydroxyproline <=> L-1-Pyrroline-3-hydroxy-5-carboxylate. Hydroxyproline + NADP+ <=> L-1-Pyrroline-3-hydroxy-5-carboxylate + NADPH + H+ (R03293, EC 1.5.1.2). Catalysed by pyrroline-5-carboxylate reductase: proC.
- alpha-D-Ribose 1-phosphate <=> D-Ribose 5-phosphate (R01057, EC 5.4.2.2, 5.4.2.7). Catalysed by phosphoglucomutase: pgcA; phosphopentomutase: deoB (DP17_680).
- UMP <=> Uracil. UMP + Diphosphate <=> Uracil + 5-Phospho-alpha-D-ribose 1-diphosphate (R00966, EC 2.4.2.9). Catalysed by uracil phosphoribosyltransferase: upp (DP17_654); pyrimidine operon attenuation protein / uracil phosphoribosyltransferase: pyrR (DP17_2205).
- UMP <=> Uridine. UTP + Uridine <=> UDP + UMP (R00967). Catalysed by uridine kinase: udk.
- UMP <=> Uridine. GTP + Uridine <=> GDP + UMP (R00968, EC 2.7.1.48). Catalysed by uridine kinase: udk.
- UMP <=> Uridine. ITP + Uridine <=> IDP + UMP (R00970). Catalysed by uridine kinase: udk.
- UMP <=> Uridine. dGTP + Uridine <=> dGDP + UMP (R01880). Catalysed by uridine kinase: udk.
- UMP <=> Uridine. dTTP + Uridine <=> dTDP + UMP (R02097). Catalysed by uridine kinase: udk.
- UMP <=> Uridine. dCTP + Uridine <=> dCDP + UMP (R02327). Catalysed by uridine kinase: udk.
- UMP <=> Uridine. dUTP + Uridine <=> dUDP + UMP (R02332). Catalysed by uridine kinase: udk.
- Thiamin diphosphate <=> Thiamin monophosphate. Thiamin diphosphate + H2O <=> Thiamin monophosphate + Orthophosphate (R00615, EC 3.6.1.-). Catalysed by ribosome biogenesis GTPase / thiamine phosphate phosphatase: rsgA.
- Thiamin diphosphate <=> Thiamin triphosphate. Thiamin diphosphate + ADP <=> Thiamin triphosphate + AMP (R11319, EC 2.7.4.3). Catalysed by adenylate kinase: adk.
- 1-Phosphatidyl-D-myo-inositol <=> Inositol 1-phosphate. 1-Phosphatidyl-D-myo-inositol + H2O <=> Inositol 1-phosphate + 1,2-Diacyl-sn-glycerol (R03332, EC 3.1.4.3). Catalysed by phospholipase C: sph (DP17_1390).
- Inositol 1-phosphate <=> myo-Inositol. Inositol 1-phosphate + H2O <=> myo-Inositol + Orthophosphate (R01185, EC 3.1.3.25). Catalysed by myo-inositol-1(or 4)-monophosphatase: DP17_2138.
- Links Menaquinol and Menaquinone. 2 Menaquinol + Oxygen + n H+ <=> 2 Menaquinone + 2 H2O + n H+ (R09492, EC 7.1.1.5). Catalysed by cytochrome aa3-600 menaquinol oxidase subunit II: qoxA (DP17_2092); cytochrome aa3-600 menaquinol oxidase subunit I: qoxB (DP17_2091); cytochrome aa3-600 menaquinol oxidase subunit III: qoxC (DP17_2090); cytochrome aa3-600 menaquinol oxidase subunit IV: qoxD (DP17_2089).
- 2-Polyprenyl-6-methoxy-1,4-benzoquinone <=> 2-Polyprenyl-3-methyl-6-methoxy-1,4-benzoquinone. 2-Polyprenyl-6-methoxy-1,4-benzoquinone + S-Adenosyl-L-methionine <=> 2-Polyprenyl-3-methyl-6-methoxy-1,4-benzoquinone + S-Adenosyl-L-homocysteine (R08774). Catalysed by demethylmenaquinone methyltransferase / 2-methoxy-6-polyprenyl-1,4-benzoquinol methylase: ubiE.
- Links Ubiquinol and Ubiquinone. 2 Ubiquinol + Oxygen + 4 H+ <=> 2 Ubiquinone + 2 H2O + 4 H+ (R11325, EC 7.1.1.7). Catalysed by cytochrome bd ubiquinol oxidase subunit I: DP17_2117; cytochrome bd ubiquinol oxidase subunit II: DP17_2118.
- L-Homocysteine <=> Hydrogen sulfide. L-Homocysteine + H2O <=> Hydrogen sulfide + Ammonia + 2-Oxobutanoate (R01283, EC 4.4.1.2). Catalysed by cystathionine gamma-lyase / homocysteine desulfhydrase: DP17_1515.
- UDP-N-acetylmuramoyl-L-alanyl-gamma-D-glutamyl-meso-2,6-diaminopimelate <=> UDP-N-acetylmuramoyl-L-alanyl-D-glutamyl-6-carboxy-L-lysyl-D-alanyl-D-alanine. ATP + UDP-N-acetylmuramoyl-L-alanyl-gamma-D-glutamyl-meso-2,6-diaminopimelate + D-Alanyl-D-alanine <=> ADP + Orthophosphate + UDP-N-acetylmuramoyl-L-alanyl-D-glutamyl-6-carboxy-L-lysyl-D-alanyl-D-alanine (R04617, EC 6.3.2.10). Catalysed by UDP-N-acetylmuramoyl-tripeptide--D-alanyl-D-alanine ligase: murF (DP17_625).
- UDP-N-acetylmuramoyl-L-alanyl-D-glutamyl-6-carboxy-L-lysyl-D-alanyl-D-alanine <=> Undecaprenyl-diphospho-N-acetylmuramoyl-L-alanyl-D-glutamyl-meso-2,6-diaminopimeloyl-D-alanyl-D-alanine. UDP-N-acetylmuramoyl-L-alanyl-D-glutamyl-6-carboxy-L-lysyl-D-alanyl-D-alanine + di-trans,poly-cis-Undecaprenyl phosphate <=> UMP + Undecaprenyl-diphospho-N-acetylmuramoyl-L-alanyl-D-glutamyl-meso-2,6-diaminopimeloyl-D-alanyl-D-alanine (R05630, EC 2.7.8.13). Catalysed by phospho-N-acetylmuramoyl-pentapeptide-transferase: mraY (DP17_2189).
- Undecaprenyl-diphospho-N-acetylmuramoyl-L-alanyl-D-glutamyl-meso-2,6-diaminopimeloyl-D-alanyl-D-alanine <=> Undecaprenyl-diphospho-N-acetylmuramoyl-(N-acetylglucosamine)-L-alanyl-D-glutamyl-meso-2,6-diaminopimeloyl-D-alanyl-D-alanine. Undecaprenyl-diphospho-N-acetylmuramoyl-L-alanyl-D-glutamyl-meso-2,6-diaminopimeloyl-D-alanyl-D-alanine + UDP-N-acetyl-alpha-D-glucosamine <=> Undecaprenyl-diphospho-N-acetylmuramoyl-(N-acetylglucosamine)-L-alanyl-D-glutamyl-meso-2,6-diaminopimeloyl-D-alanyl-D-alanine + UDP (R05032, EC 2.4.1.227). Catalysed by UDP-N-acetylglucosamine--N-acetylmuramyl-(pentapeptide) pyrophosphoryl-undecaprenol N-acetylglucosamine transferase: murG (DP17_77).
- Sucrose <=> D-Glucose + D-Fructose. Sucrose + H2O <=> D-Fructose + D-Glucose (R00801, EC 3.2.1.20, 3.2.1.26). Catalysed by alpha-glucosidase: malA (DP17_150); beta-fructofuranosidase: DP17_583.
- D-Glucuronolactone <=> D-Glucarate. D-Glucuronolactone + NAD+ + 2 H2O <=> D-Glucarate + NADH + H+ (R02957, EC 1.2.1.3). Catalysed by aldehyde dehydrogenase (NAD+): DP17_1013, DP17_664.
- O-Succinyl-L-homoserine <=> 2-Oxobutanoate. O-Succinyl-L-homoserine + H2O <=> 2-Oxobutanoate + Succinate + Ammonia (R00999, EC 2.5.1.48). Catalysed by cystathionine gamma-synthase: DP17_1440.
- O-Succinyl-L-homoserine <=> L-Homocysteine. O-Succinyl-L-homoserine + Hydrogen sulfide <=> L-Homocysteine + Succinate (R01288, EC 2.5.1.48). Catalysed by cystathionine gamma-synthase: DP17_1440.
- Indole-3-acetaldehyde <=> Indole-3-acetate. Indole-3-acetaldehyde + NAD+ + H2O <=> Indole-3-acetate + NADH + H+ (R02678, EC 1.2.1.3). Catalysed by aldehyde dehydrogenase (NAD+): DP17_1013, DP17_664.
- 3-Hydroxyanthranilate <=> Cinnavalininate. 2 3-Hydroxyanthranilate + 4 Oxygen <=> Cinnavalininate + 2 Superoxide + 2 Hydrogen peroxide + 2 H+ (R02670, EC 1.11.1.6). Catalysed by catalase: DP17_2340.
- Nicotinate D-ribonucleotide <=> Nicotinate. Nicotinate D-ribonucleotide + Diphosphate + ADP + Orthophosphate <=> Nicotinate + 5-Phospho-alpha-D-ribose 1-diphosphate + ATP + H2O + H+ (R01724, EC 6.3.4.21). Catalysed by nicotinate phosphoribosyltransferase: DP17_541.
- Nicotinate D-ribonucleoside <=> Nicotinate. Nicotinate D-ribonucleoside + Orthophosphate <=> Nicotinate + alpha-D-Ribose 1-phosphate + H+ (R02295, EC 2.4.2.1). Catalysed by purine-nucleoside phosphorylase: deoD.
- NAD+ <=> NADP+. ATP + NAD+ <=> ADP + NADP+ (R00104, EC 2.7.1.23). Catalysed by NAD+ kinase: DP17_1987.
- NAD+ <=> Nicotinamide. NAD+ + Histone N6-acetyl-L-lysine + H2O <=> Nicotinamide + Histone-L-lysine + O-Acetyl-ADP-ribose + H+ (R10633, EC 2.3.1.286). Catalysed by NAD-dependent protein deacetylase/lipoamidase: DP17_741.
- NAD+ <=> Nicotinamide. NAD+ + Protein N6-acetyl-L-lysine + H2O <=> Nicotinamide + Protein lysine + O-Acetyl-ADP-ribose + H+ (R10634, EC 2.3.1.286). Catalysed by NAD-dependent protein deacetylase/lipoamidase: DP17_741.
- dGDP <=> dGTP. dGTP + Pyruvate <=> dGDP + Phosphoenolpyruvate (R01858, EC 2.7.1.40). Catalysed by pyruvate kinase: pyk.
- dGDP <=> dGMP. ATP + dGMP <=> ADP + dGDP (R02090, EC 2.7.4.8). Catalysed by guanylate kinase: gmk.
- dCDP <=> dCMP. ATP + dCMP <=> ADP + dCDP (R01665, EC 2.7.4.25). Catalysed by CMP/dCMP kinase: cmk.
- Links Enzyme N6-(lipoyl)lysine + 4-Methyl-2-oxopentanoate and [Dihydrolipoyllysine-residue (2-methylpropanoyl)transferase] S-(3-methylbutanoyl)dihydrolipoyllysine. 4-Methyl-2-oxopentanoate + Enzyme N6-(lipoyl)lysine <=> [Dihydrolipoyllysine-residue (2-methylpropanoyl)transferase] S-(3-methylbutanoyl)dihydrolipoyllysine + CO2 (R01702, EC 1.2.4.4). Catalysed by 2-oxoisovalerate dehydrogenase E1 component subunit alpha: DP17_157; 2-oxoisovalerate dehydrogenase E1 component subunit beta: DP17_156.
- L-Alanine <=> Pyruvate. L-Alanine + NAD+ + H2O <=> Pyruvate + Ammonia + NADH + H+ (R00396, EC 1.4.1.1). Catalysed by alanine dehydrogenase: ald (DP17_338).
- L-Alanine <=> D-Alanine (R00401, EC 5.1.1.1). Catalysed by alanine racemase: DP17_36, alr (DP17_619).
- 2,3-Dihydroxytoluene <=> 2-Hydroxy-6-keto-2,4-heptadienoate. 2,3-Dihydroxytoluene + Oxygen <=> 2-Hydroxy-6-keto-2,4-heptadienoate (R04089, EC 1.13.11.2). Catalysed by catechol 2,3-dioxygenase: DP17_1011, DP17_2201.
- L-Citrulline <=> L-Arginine. L-Arginine + H2O <=> L-Citrulline + Ammonia (R00552, EC 3.5.3.6). Catalysed by arginine deiminase: arcA (DP17_1149), arcA (DP17_1351).
- N(omega)-Hydroxyarginine <=> Nitric oxide. 2 N(omega)-Hydroxyarginine + Reduced flavodoxin + 2 Oxygen <=> 2 L-Citrulline + 2 Nitric oxide + Oxidized flavodoxin + 2 H2O (R11713, EC 1.14.14.47). Catalysed by nitric-oxide synthase, bacterial: nos (DP17_542).
- D-Arginine <=> 5-Guanidino-2-oxopentanoate. D-Arginine + 2-Oxo acid <=> 5-Guanidino-2-oxopentanoate + D-Amino acid (R02924, EC 2.6.1.21). Catalysed by D-alanine transaminase: dat.
- L-Arginine <=> N(omega)-Hydroxyarginine. 2 L-Arginine + 2 Reduced flavodoxin + 2 Oxygen <=> 2 N(omega)-Hydroxyarginine + 2 Oxidized flavodoxin + 2 H2O (R11712, EC 1.14.14.47). Catalysed by nitric-oxide synthase, bacterial: nos.
- L-Citrulline <=> L-Arginine. 2 L-Arginine + 3 Reduced flavodoxin + 4 Oxygen <=> 2 L-Citrulline + 2 Nitric oxide + 3 Oxidized flavodoxin + 4 H2O (R11711, EC 1.14.14.47). Catalysed by nitric-oxide synthase, bacterial: nos.
- Indole <=> L-Tryptophan. L-Serine + Indole <=> L-Tryptophan + H2O (R00674, EC 4.2.1.20). Catalysed by tryptophan synthase alpha chain: trpA; tryptophan synthase beta chain: trpB.
- Pyridoxamine phosphate <=> Pyridoxamine. ATP + Pyridoxamine <=> ADP + Pyridoxamine phosphate (R02493, EC 2.7.1.35). Catalysed by pyridoxine kinase: DP17_1655.
- D-Glucono-1,5-lactone <=> beta-D-Glucose. beta-D-Glucose + NAD+ <=> D-Glucono-1,5-lactone + NADH + H+ (R01520, EC 1.1.1.47). Catalysed by glucose 1-dehydrogenase: DP17_781.
- D-Glucono-1,5-lactone <=> beta-D-Glucose. beta-D-Glucose + NADP+ <=> D-Glucono-1,5-lactone + NADPH + H+ (R01521, EC 1.1.1.47). Catalysed by glucose 1-dehydrogenase: DP17_781.
- D-Gluconic acid <=> 6-Phospho-D-gluconate. ATP + D-Gluconic acid <=> ADP + 6-Phospho-D-gluconate (R01737, EC 2.7.1.12). Catalysed by gluconokinase: gntK (DP17_988).
- O-Phospho-L-serine <=> L-Cysteine. O-Phospho-L-serine + Hydrogen sulfide <=> L-Cysteine + Orthophosphate (R07274, EC 2.5.1.47). Catalysed by cysteine synthase: cysK.
- Thiamine <=> 5-(2-Hydroxyethyl)-4-methylthiazole + 4-Amino-5-hydroxymethyl-2-methylpyrimidine. Thiamine + H2O <=> 4-Amino-5-hydroxymethyl-2-methylpyrimidine + 5-(2-Hydroxyethyl)-4-methylthiazole + H+ (R02133, EC 3.5.99.2). Catalysed by thiaminase (transcriptional activator TenA): tenA (DP17_637).
- N-Formyl-4-amino-5-aminomethyl-2-methylpyrimidine <=> 4-Amino-5-aminomethyl-2-methylpyrimidine. N-Formyl-4-amino-5-aminomethyl-2-methylpyrimidine + H2O <=> 4-Amino-5-aminomethyl-2-methylpyrimidine + Formate (R11313, EC 3.5.1.-). Catalysed by formylaminopyrimidine deformylase: DP17_978.
- 4-Amino-5-aminomethyl-2-methylpyrimidine <=> 4-Amino-5-hydroxymethyl-2-methylpyrimidine. 4-Amino-5-aminomethyl-2-methylpyrimidine + H2O <=> 4-Amino-5-hydroxymethyl-2-methylpyrimidine + Ammonia (R09993, EC 3.5.99.2). Catalysed by thiaminase (transcriptional activator TenA): tenA.
- Thymine <=> Thymidine. Thymidine + Orthophosphate <=> Thymine + 2-Deoxy-D-ribose 1-phosphate (R01570, EC 2.4.2.2). Catalysed by pyrimidine-nucleoside phosphorylase: pdp.
- Thymidine <=> dTMP. ATP + Thymidine <=> ADP + dTMP (R01567, EC 2.7.1.21). Catalysed by thymidine kinase: tdk (DP17_661).
- 7,8-Diaminononanoate <=> 8-Amino-7-(carboxyamino)nonanoate. 7,8-Diaminononanoate + CO2 <=> 8-Amino-7-(carboxyamino)nonanoate (R12933, EC 6.3.3.3). Catalysed by dethiobiotin synthetase: bioD.
- Biotin <=> Biotinyl-5'-AMP. ATP + Biotin <=> Diphosphate + Biotinyl-5'-AMP (R01074, EC 6.3.4.15). Catalysed by BirA family transcriptional regulator, biotin operon repressor / biotin---[acetyl-CoA-carboxylase] ligase: DP17_108.
- Biotinyl-5'-AMP <=> Holo-[carboxylase]. Biotinyl-5'-AMP + Apo-[carboxylase] <=> AMP + Holo-[carboxylase] (R05145, EC 6.3.4.15). Catalysed by BirA family transcriptional regulator, biotin operon repressor / biotin---[acetyl-CoA-carboxylase] ligase: DP17_108.
- Urea <=> HCO3-. Urea + 2 H2O <=> HCO3- + 2 Ammonia (R13420, EC 3.5.1.5). Catalysed by urease subunit alpha: ureC (DP17_812); urease subunit beta: ureB (DP17_811); urease subunit gamma: ureA (DP17_810).
- Maltose <=> D-Glucose. Maltose + H2O <=> 2 D-Glucose (R00028, EC 3.2.1.20). Catalysed by alpha-glucosidase: malA.
- Tetrahydrobiopterin <=> 7,8-Dihydrobiopterin. Tetrahydrobiopterin + NADP+ <=> 7,8-Dihydrobiopterin + NADPH + H+ (R11765, EC 1.5.1.3). Catalysed by dihydrofolate reductase: folA.
- Reduced FMN <=> FMN. Reduced FMN + NADP+ <=> FMN + NADPH + H+ (R05706, EC 1.5.1.38). Catalysed by FMN reductase (NADPH): nfrA (DP17_1459).
- L-Ribulose 5-phosphate <=> L-Ribulose. ATP + L-Ribulose <=> ADP + L-Ribulose 5-phosphate (R02439, EC 2.7.1.16). Catalysed by L-ribulokinase: araB.
- Molybdoenzyme molybdenum cofactor <=> Guanylyl molybdenum cofactor. Molybdoenzyme molybdenum cofactor + GTP <=> Guanylyl molybdenum cofactor + Diphosphate (R11581, EC 2.7.7.77). Catalysed by molybdenum cofactor guanylyltransferase: DP17_793.
- 5-Oxoproline <=> L-Glutamate. ATP + 5-Oxoproline + 2 H2O <=> ADP + Orthophosphate + L-Glutamate (R00251, EC 3.5.2.9). Catalysed by 5-oxoprolinase (ATP-hydrolysing) subunit A: DP17_244.
- Propanoate <=> Propanoyl-CoA. ATP + Propanoate + CoA <=> AMP + Diphosphate + Propanoyl-CoA (R00925, EC 6.2.1.1). Catalysed by acetyl-CoA synthetase: DP17_1098.
- Propanoate <=> Propanoyl phosphate. ATP + Propanoate <=> ADP + Propanoyl phosphate (R01353, EC 2.7.2.1). Catalysed by acetate kinase: ackA.
- Propanoate <=> Acrylic acid. Propanoate + NAD+ <=> Acrylic acid + NADH + H+ (R13136, EC 1.3.1.125). Catalysed by acrylate reductase: DP17_1268.
- D-Tagatose 6-phosphate <=> D-Tagatose 1,6-bisphosphate. D-Tagatose 6-phosphate + ATP <=> D-Tagatose 1,6-bisphosphate + ADP (R03236, EC 2.7.1.11, 2.7.1.144). Catalysed by 6-phosphofructokinase 1: pfkA; tagatose 6-phosphate kinase: lacC (DP17_737).
- D-Tagatose 1,6-bisphosphate <=> D-Glyceraldehyde 3-phosphate. D-Tagatose 1,6-bisphosphate <=> Glycerone phosphate + D-Glyceraldehyde 3-phosphate (R01069, EC 4.1.2.40). Catalysed by tagatose 1,6-diphosphate aldolase: lacD (DP17_736).
- D-Tagatose 6-phosphate <=> D-Tagatose 1,6-bisphosphate. CTP + D-Tagatose 6-phosphate <=> CDP + D-Tagatose 1,6-bisphosphate (R03237, EC 2.7.1.11). Catalysed by 6-phosphofructokinase 1: pfkA.
- D-Tagatose 6-phosphate <=> D-Tagatose 1,6-bisphosphate. UTP + D-Tagatose 6-phosphate <=> UDP + D-Tagatose 1,6-bisphosphate (R03238, EC 2.7.1.11). Catalysed by 6-phosphofructokinase 1: pfkA.
- D-Tagatose 6-phosphate <=> D-Tagatose 1,6-bisphosphate. ITP + D-Tagatose 6-phosphate <=> IDP + D-Tagatose 1,6-bisphosphate (R03239, EC 2.7.1.11). Catalysed by 6-phosphofructokinase 1: pfkA.
- myo-Inositol 4-phosphate <=> myo-Inositol. myo-Inositol 4-phosphate + H2O <=> myo-Inositol + Orthophosphate (R01186, EC 3.1.3.25). Catalysed by myo-inositol-1(or 4)-monophosphatase: DP17_2138.
- Glycerone <=> Glycerone phosphate. Phosphoenolpyruvate + Glycerone <=> Pyruvate + Glycerone phosphate (R01012, EC 2.7.1.121). Catalysed by phosphoenolpyruvate---glycerone phosphotransferase subunit DhaK: dhaK (DP17_1233); phosphoenolpyruvate---glycerone phosphotransferase subunit DhaL: dhaL (DP17_1232); phosphoenolpyruvate---glycerone phosphotransferase subunit DhaM: DP17_1231.
- Glycerone <=> Glycerol. Glycerol + NAD+ <=> Glycerone + NADH + H+ (R01034, EC 1.1.1.6). Catalysed by glycerol dehydrogenase: gldA (DP17_1234).
- 4-Aminobutyraldehyde <=> 4-Aminobutanoate. 4-Aminobutyraldehyde + NADP+ + H2O <=> 4-Aminobutanoate + NADPH + H+ (R01986, EC 1.2.1.3). Catalysed by aldehyde dehydrogenase (NAD+): DP17_1013, DP17_664.
- 4-Aminobutyraldehyde <=> 4-Aminobutanoate. 4-Aminobutyraldehyde + NAD+ + H2O <=> 4-Aminobutanoate + NADH + H+ (R02549, EC 1.2.1.3). Catalysed by aldehyde dehydrogenase (NAD+): DP17_1013, DP17_664.
- Putrescine <=> N-Acetylputrescine. Acetyl-CoA + Putrescine <=> CoA + N-Acetylputrescine (R01154, EC 2.3.1.57). Catalysed by diamine N-acetyltransferase: DP17_1538.
- 3,4-Dihydroxymandelaldehyde <=> 3,4-Dihydroxyphenylethyleneglycol. 3,4-Dihydroxyphenylethyleneglycol + NAD+ <=> 3,4-Dihydroxymandelaldehyde + NADH + H+ (R04880, EC 1.1.1.1). Catalysed by acetaldehyde dehydrogenase / alcohol dehydrogenase: DP17_1801; alcohol dehydrogenase, propanol-preferring: adh.
- L-Glutamate 5-semialdehyde <=> L-Glutamate. L-Glutamate 5-semialdehyde + NAD+ + H2O <=> L-Glutamate + NADH + H+ (R00245, EC 1.2.1.88). Catalysed by 1-pyrroline-5-carboxylate dehydrogenase: pruA.

The pathway described above: Metabolic pathways - Staphylococcus epidermidis SEI
KEGG pathway seps01100
